One subsystem of Oscillatoria-nigro-viridis (paromita98/RECONSTRUCTION-OF-GENOME-SCALE-METABOLIC-MODEL), a genome-scale metabolic model of an organism or community that the file does not name: 24 reactions and 4 genes.

- H2O + NADP + 2,5-Dioxopentanoate ⇌ 2 H+ + 2-Oxoglutarate + NADPH in the cytosol. 2,5-dioxopentanoate:NADP+ 5-oxidoreductase (EC 1.2.1.3, 1.1.1.70), encoded by NC_019729_1_3263747_3262245 or NC_019729_1_6496397_6495135 or NC_019729_1_976207_977715.
- H2O + NAD + Acetaldehyde → 2 H+ + NADH + Acetate in the cytosol. Acetaldehyde:NAD+ oxidoreductase (EC 1.2.1.3, 1.1.1.70), encoded by NC_019729_1_3263747_3262245 or NC_019729_1_6496397_6495135 or NC_019729_1_976207_977715.
- 2 H+ + NADH + beta-Alanine ⇌ H2O + NAD + 3-Aminopropanal in the cytosol. 3-aminopropanal:NAD+ oxidoreductase (EC 1.2.1.3, 1.1.1.70), encoded by NC_019729_1_3263747_3262245 or NC_019729_1_6496397_6495135 or NC_019729_1_976207_977715.
- H2O + NAD + D-Glyceraldehyde → 2 H+ + NADH + Glycerate in the cytosol. D-Glyceraldehyde:NAD+ oxidoreductase (EC 1.2.1.3, 1.1.1.70), encoded by NC_019729_1_3263747_3262245 or NC_019729_1_6496397_6495135 or NC_019729_1_976207_977715.
- H2O + NADP + 4-Aminobutanal → 2 H+ + NADPH + GABA in the cytosol. 4-Aminobutyraldehyde:NAD+ oxidoreductase (EC 1.2.1.3, 1.1.1.70), encoded by NC_019729_1_3263747_3262245 or NC_019729_1_6496397_6495135 or NC_019729_1_976207_977715.
- H2O + NAD + 4-Aminobutanal → 2 H+ + NADH + GABA in the cytosol. 4-aminobutanal:NAD+ 1-oxidoreductase (EC 1.2.1.3, 1.1.1.70), encoded by NC_019729_1_3263747_3262245 or NC_019729_1_6496397_6495135 or NC_019729_1_976207_977715.
- H2O + NAD + Indoleacetaldehyde ⇌ 2 H+ + NADH + Indoleacetate in the cytosol. Indole-3-acetaldehyde:NAD+ oxidoreductase (EC 1.2.1.3, 1.1.1.70), encoded by NC_019729_1_3263747_3262245 or NC_019729_1_6496397_6495135 or NC_019729_1_976207_977715.
- H2O + NAD + 2-Propyn-1-al ⇌ 2 H+ + NADH + Propynoate in the cytosol. 2-Propyn-1-al:NAD+ oxidoreductase (EC 1.2.1.3, 1.1.1.70), encoded by NC_019729_1_3263747_3262245 or NC_019729_1_6496397_6495135 or NC_019729_1_976207_977715.
- 2 H2O + NAD + Glucurone → 3 H+ + NADH + D-Glucarate in the cytosol. D-Glucuronolactone:NAD+ oxidoreductase (EC 1.2.1.3, 1.1.1.70), encoded by NC_019729_1_3263747_3262245 or NC_019729_1_6496397_6495135 or NC_019729_1_976207_977715.
- H2O + NAD + 4-Trimethylammoniobutanal ⇌ 2 H+ + NADH + gamma-butyrobetaine in the cytosol. 4-Trimethylammoniobutanal:NAD+ 1-oxidoreductase (EC 1.2.1.47), encoded by NC_019729_1_3263747_3262245 or NC_019729_1_6496397_6495135 or NC_019729_1_976207_977715.
- H2O + NAD + Protocatechuatealdehyde ⇌ 2 H+ + NADH + Homoprotocatechuate in the cytosol. 3,4-Dihydroxyphenylacetaldehyde:NAD+ oxidoreductase (EC 1.2.1.3, 1.1.1.70), encoded by NC_019729_1_3263756_3262269 or NC_019729_1_6496397_6495135 or NC_019729_1_976207_977715.
- H2O + NAD + 3-Oxo-2-methylpropanoate ⇌ 2 H+ + NADH + Methylmalonate in the cytosol. (S)-Methylmalonate semialdehyde:NAD+ oxidoreductase (EC 1.2.1.3, 1.1.1.70), encoded by NC_019729_1_3263747_3262245 or NC_019729_1_6496397_6495135 or NC_019729_1_976207_977715.
- NAD + Perillyl alcohol ⇌ H+ + NADH + Perillaldehyde in the cytosol. Perillyl-alcohol:NAD+ oxidoreductase (EC 1.1.1.144), no gene assigned.
- H2O + NAD + Perillaldehyde ⇌ 2 H+ + NADH + Perillic acid in the cytosol. Aldehyde:NAD+ oxidoreductase (EC 1.2.1.3, 1.1.1.70), encoded by NC_019729_1_3263747_3262245 or NC_019729_1_6496397_6495135 or NC_019729_1_976207_977715.
- H2O + NAD + Imidazole acetaldehyde ⇌ 2 H+ + NADH + 4-Imidazoleacetate in the cytosol. Imidazole acetaldehyde:NAD+ oxidoreductase (EC 1.2.1.3, 1.1.1.70), encoded by NC_019729_1_3263747_3262245 or NC_019729_1_6496397_6495135 or NC_019729_1_976207_977715.
- H2O + NAD + 3alpha,7alpha-Dihydroxy-5beta-cholestan-26-al ⇌ 2 H+ + NADH + 3alpha,7alpha-Dihydroxy-5beta-cholestanate in the cytosol. 3alpha,7alpha-Dihydroxy-5beta-cholestan-26-al:NAD+ oxidoreductase (EC 1.2.1.3, 1.1.1.70), encoded by NC_019729_1_3263747_3262245 or NC_019729_1_6496397_6495135 or NC_019729_1_976207_977715.
- H2O + NAD + 3,4-Dihydroxymandelaldehyde ⇌ 2 H+ + NADH + Dihydroxymandelic acid in the cytosol. 3,4-Dihydroxymandelaldehyde:NAD+ oxidoreductase (EC 1.2.1.3, 1.1.1.70), encoded by NC_019729_1_3263747_3262245 or NC_019729_1_6496397_6495135 or NC_019729_1_976207_977715.
- H2O + NAD + 3-Methoxy-4-hydroxyphenylglycolaldehyde ⇌ 2 H+ + NADH + Vanillylmandelic acid in the cytosol. 3-Methoxy-4-hydroxyphenylglycolaldehyde:NAD+ oxidoreductase (EC 1.2.1.3, 1.1.1.70), encoded by NC_019729_1_3263747_3262245 or NC_019729_1_6496397_6495135 or NC_019729_1_976207_977715.
- H2O + NAD + 5-Hydroxyindoleacetaldehyde ⇌ 2 H+ + NADH + 5-Hydroxyindoleacetate in the cytosol. 5-Hydroxyindoleacetaldehyde:NAD+ oxidoreductase (EC 1.2.1.3, 1.1.1.70), encoded by NC_019729_1_3263747_3262245 or NC_019729_1_6496397_6495135 or NC_019729_1_976207_977715.
- H2O + NAD + N4-Acetylaminobutanal ⇌ 2 H+ + NADH + 4-Acetamidobutanoate in the cytosol. N4-Acetylaminobutanal:NAD+ oxidoreductase (EC 1.2.1.3, 1.1.1.70), encoded by NC_019729_1_3263747_3262245 or NC_019729_1_6496397_6495135 or NC_019729_1_976207_977715.
- H2O + NAD + 2-Chloroethanal ⇌ 2 H+ + NADH + Chloroacetic acid in the cytosol. Chloroacetaldehyde:NAD+ oxidoreductase (EC 1.2.1.3, 1.1.1.70), encoded by NC_019729_1_3263747_3262245 or NC_019729_1_6496397_6495135 or NC_019729_1_976207_977715.
- H2O + NAD + octanal ⇌ 2 H+ + NADH + octanoate in the cytosol. 1-octanal dehydrogenase (NAD+) (EC 1.2.1.3, 1.1.1.70), encoded by NC_019729_1_3263747_3262245 or NC_019729_1_6496397_6495135 or NC_019729_1_976207_977715.
- H2O + NAD + 1-Octanal ⇌ 2 H+ + NADH + octanoate in the cytosol. fatty aldehyde dehydrogenase (EC 1.2.1.3, 1.1.1.70), encoded by NC_019729_1_3263747_3262245 or NC_019729_1_6496397_6495135 or NC_019729_1_976207_977715.
- H2O + NAD + 3-Butyn-1-al ⇌ 2 H+ + NADH + 3-Butynoate in the cytosol. 3-Butyn-1-al:NAD+ oxidoreductase (EC 1.2.1.3, 1.1.1.70), encoded by NC_019729_1_3263747_3262245 or NC_019729_1_6496397_6495135 or NC_019729_1_976207_977715.

Genes: NC_019729_1_3263747_3262245, NC_019729_1_6496397_6495135, NC_019729_1_976207_977715, NC_019729_1_3263756_3262269

Subsystem: limonene degradation IV (anaerobic)